One subsystem of 376_genome (pavan-kumar-s/community_modelling), a genome-scale metabolic model of an organism or community that the file does not name: 9 reactions and 2 genes.

- PRPP + Adenine -> H+ + AMP + PPi in the cytosol. AMP:diphosphate phospho-D-ribosyltransferase (EC 2.4.2.7), encoded by NODE_1_614829_614302.
- PRPP + HYXN -> H+ + PPi + IMP in the cytosol. IMP:diphosphate phospho-D-ribosyltransferase (EC 2.4.2.8), no gene assigned.
- PRPP + Guanine -> H+ + PPi + GMP in the cytosol. GMP:diphosphate 5-phospho-alpha-D-ribosyltransferase (EC 2.4.2.7), encoded by NODE_1_614829_614302 or NODE_4_506931_507494.
- PRPP + XAN -> H+ + PPi + XMP in the cytosol. XMP:pyrophosphate phosphoribosyltransferase (EC 2.4.2.22), encoded by NODE_4_506931_507494.
- PRPP + 5-Amino-4-imidazolecarboxyamide -> H+ + PPi + AICAR in the cytosol. 1-(5'-Phosphoribosyl)-5-amino-4-imidazolecarboxamide:pyrophosphate phosphoribosyltransferase (EC 2.4.2.7), encoded by NODE_1_614829_614302.
- H+ + PPi + AICAR <-> PRPP + C04051 in the cytosol. adenine phosphoribosyltransferase (EC 2.4.2.7), encoded by NODE_1_614829_614302.
- PRPP + Mercaptopurine <-> PPi + 6-Thioinosine 5'-monophosphate in the cytosol. 6-thioinosine 5'-monophosphate:diphosphate phospho-D-ribosyltransferase (EC 2.4.2.8), no gene assigned.
- PRPP + 6-Methylmercaptopurine -> PPi + 6-Methylthioinosine-5'-monophosphate in the cytosol. 6-methylthiopurine 5'-monophosphate ribonucleotide:diphosphate phospho-D-ribosyltransferase (EC 2.4.2.8), no gene assigned.
- PRPP + Thioguanine <-> PPi + 6-Thioguanosine monophosphate in the cytosol. 6-thioguanosine monophosphate:diphosphate phospho-D-ribosyltransferase (EC 2.4.2.8), no gene assigned.

Subsystem: adenine salvage